iMF217_v2 (mfondi/CDKL5_recombinant_production): Terpenoid backbone biosynthesis
Organism: an organism or community that the file does not name
12 reactions and 8 genes.
The model file names no subsystems; reactions are grouped by the subsystem or pathway that their identifiers have in BiGG, VMH, KEGG or MetaCyc, so a group may be only a fragment of its pathway.

- NADP + 2-C-methyl-D-erythritol4-phosphate ⇌ NADPH + H+ + 1-deoxy-D-xylulose5-phosphate in the cytosol. 1-Deoxy-D-xylulose-5-phosphate isomeroreductase (EC 1.1.1.267), encoded by PSHA_RS10030. KEGG_RID:R05688
PROTEIN_CLASS:1.1.1.267
- CTP + 2-C-methyl-D-erythritol4-phosphate ⇌ PPi + 4--cytidine5-diphospho-2-C-methyl-D-erythritol in the cytosol. CTP: 2-C-Methyl-D-erythritol 4-phosphate cytidylyltransferase (EC 2.7.7.60), encoded by PSHA_RS03345. KEGG_RID:R05633
PROTEIN_CLASS:2.7.7.60
- ATP + 4--cytidine5-diphospho-2-C-methyl-D-erythritol ⇌ ADP + 2-phospho-4--cytidine5-diphospho-2-C-methyl-D-erythritol in the cytosol. ATP: 4-(Cytidine 5'-diphospho)-2-C-methyl-D-erythritol (EC 2.7.1.148), encoded by PSHA_RS05195. KEGG_RID:R05634
PROTEIN_CLASS:2.7.1.148
- 2-phospho-4--cytidine5-diphospho-2-C-methyl-D-erythritol ⇌ CMP + 2-C-methyl-D-erythritol2-4-cyclodiphosphate in the cytosol. 2-Phospho-4-(cytidine 5'-diphospho)-2-C-methyl-D-erythritol (EC 4.6.1.12), encoded by PSHA_RS03350. KEGG_RID:R05637
PROTEIN_CLASS:4.6.1.12
- NADH + H+ + 1-Hydroxy-2-methyl-2-butenyl 4-diphosphate ⇌ H2O + NAD + Isopentenyldiphosphate in the cytosol. 1-hydroxy-2-methyl-2-(E)-butenyl 4-diphosphate reductase (ipdp) (EC 1.17.1.2), encoded by PSHA_RS04495. KEGG_RID:R08209
- Isopentenyldiphosphate + Farnesyldiphosphate → PPi + Geranylgeranyl diphosphate in the cytosol. trans,trans-Farnesyl-diphosphate:isopentenyl-diphosphate (EC 2.5.1.29), encoded by PSHA_RS13075 or PSHA_RS11650. KEGG_RID:R02061
PROTEIN_CLASS:2.5.1.29
- Isopentenyldiphosphate + Geranyldiphosphate → PPi + Farnesyldiphosphate in the cytosol. Geranyl-diphosphate:isopentenyl-diphosphate geranyltrans-transferase (EC 2.5.1.10), encoded by (PSHA_RS13075 and PSHA_RS11650) or PSHA_RS11650. KEGG_RID:R02003
PROTEIN_CLASS:2.5.1.10
- 7 Isopentenyldiphosphate + trans,trans,cis-Geranylgeranyl diphosphate → 7 PPi + Bactoprenyl diphosphate in the cytosol. di-trans,poly-cis-Decaprenyl-diphosphate:isopentenyl-diphosphate (EC 2.5.1.31), encoded by PSHA_RS10040. KEGG_RID:R06447
PROTEIN_CLASS:2.5.1.31
- Isopentenyldiphosphate + DMAPP → PPi + Geranyldiphosphate in the cytosol. Dimethylallyl-diphosphate:isopentenyl-diphosphate (EC 2.5.1.1), encoded by (PSHA_RS13075 and PSHA_RS11650) or PSHA_RS11650. KEGG_RID:R01658
PROTEIN_CLASS:2.5.1.10
- NADH + H+ + 1-Hydroxy-2-methyl-2-butenyl 4-diphosphate ⇌ H2O + NAD + DMAPP in the cytosol. 1-hydroxy-2-methyl-2-(E)-butenyl 4-diphosphate reductase (dmpp) (EC 1.17.1.2), encoded by PSHA_RS04495. KEGG_RID:R08210
- H2O + NADP + DMAPP ⇌ NADPH + H+ + 1-Hydroxy-2-methyl-2-butenyl 4-diphosphate in the cytosol. dimethyallyl diphosphate:NADP+ oxidoreductase (EC 1.17.1.2), encoded by PSHA_RS04495. KEGG_RID:R07219
PROTEIN_CLASS:1.17.1.2
- NADPH + H+ + 1-Hydroxy-2-methyl-2-butenyl 4-diphosphate → H2O + NADP + Isopentenyldiphosphate in the cytosol. isopentenyl-diphosphate:NAD(P)+ oxidoreductase (EC 1.17.1.2), encoded by PSHA_RS04495. KEGG_RID:R05884
PROTEIN_CLASS:1.17.1.2

Genes: PSHA_RS03350, PSHA_RS04495, PSHA_RS13075, PSHA_RS11650, PSHA_RS05195, PSHA_RS10040, PSHA_RS10030, PSHA_RS03345